AGORA 1.03 Alistipes indistinctus YIT 12060: Urea cycle
Organism: Alistipes indistinctus YIT 12060
8 reactions and 11 genes.

1. N-acetylglutamate synthase, EC 2.3.1.1
   Acetyl-CoA + L-glutamate(1-) -> N-acetyl-L-glutamate(2-) + CoA + H+  (cytosol)
   Genes: 742725.3.peg.1376

2. Acetylornithine deacetylase, reversible
   N(2)-acetyl-L-ornithine + H2O <-> acetate + Ornithine  (cytosol)
   Genes: g.27472.CDS.1524 or g.27472.CDS.1994

3. L Citrulline N5 carbamoyldihydrolase
   L-citrulline + H2O + 2 H+ <-> CO2 + Ammonium + Ornithine  (cytosol)
   Genes: g.27472.CDS.1674 or g.27472.CDS.1220 or g.27472.CDS.1149 or g.27472.CDS.1753

4. ornithine carbamoyltransferase, EC 2.1.3.3
   Carbamoyl phosphate + Ornithine <-> L-citrulline + H+ + phosphate  (cytosol)
   Genes: g.27472.CDS.1712

5. Ornithine Decarboxylase, EC 4.1.1.17
   H+ + Ornithine -> CO2 + Putrescine  (cytosol)
   Genes: g.27472.CDS.1677

6. N-acetyl-g-glutamyl-phosphate reductase, EC 1.2.1.38
   2-acetamido-5-oxopentanoate + NADP+ + phosphate <-> N-acetyl-L-gamma-glutamyl phosphate(3-) + H+ + NADPH  (cytosol)
   Genes: 742725.3.peg.1378

7. L-Glutamate 5-Semialdehyde Dehydratase (Spontaneous)
   L-Glutamate 5-semialdehyde -> 1-Pyrroline-5-carboxylate + H2O + H+  (cytosol)
   Genes: unknown gene

8. 2-Oxoglutaramate Amidohydrolase, EC 3.5.1.111, 3.5.1.3
   2-oxoglutaramate + H2O -> 2-Oxoglutarate + Ammonium  (cytosol)
   Genes: g.27472.CDS.512